One subsystem of iFF708 (Sophlechim/Modelagem-in-silico-de-plataformas-microbianas-em-escala-gen-mica), a genome-scale metabolic model of Saccharomyces cerevisiae S288C: 3 reactions and 2 genes.

reaction | equation | compartment | EC | gene rule | PMID
Probable hydrolase NIT2 | indole-3-acetonitrile_C10H8N2 → NH3_H3N + indoleacetate_C10H9NO2 | cytosol | 3.5.-.- | NIT2 | -
Allophanate hydrolase | urea-1-carboxylate_C2H4N2O3 → 2 NH3_H3N + 2 CO2_CO2 | cytosol | 3.5.1.54 | DUR12 | -
Urea carboxylase | urea_CH4N2O + ATP_C10H16N5O13P3 + CO2_CO2 ⇌ urea-1-carboxylate_C2H4N2O3 + phosphate_H3O4P + ADP_C10H15N5O10P2 | cytosol | 6.3.4.6 | DUR12 | -

Genes: DUR12, NIT2

Subsystem: Nitrogen metabolism